Other types of O-glycan biosynthesis - Bifidobacterium animalis subsp. lactis BB-12
KEGG pathway bbb00514
Organism: Bifidobacterium animalis subsp. lactis BB-12 (Prokaryotes > Bacteria > Actinomycetota > Bifidobacterium)
Derived from the reference map by orthology, which does not show that the pathway is active here.
Class: Metabolism > Glycan biosynthesis and metabolism

[Reactions]
Dolichyl phosphate D-mannose + [Protein]-L-serine <=> Dolichyl phosphate + G13027 (R07620, EC 2.4.1.109). Catalysed by dolichyl-phosphate-mannose-protein mannosyltransferase: BIF_00930.
